# Fatty acid degradation - Staphylococcus aureus subsp. aureus M013 (CA-MRSA)
KEGG pathway suu00071
Organism: Staphylococcus aureus subsp. aureus M013 (CA-MRSA) (Prokaryotes > Bacteria > Bacilli > Staphylococcus)
Derived from the reference map by orthology, which does not show that the pathway is active here.
Only part of this genome's gene assignments is listed here.
Class: Metabolism > Lipid metabolism

Reactions:
- 3-Oxopalmitoyl-CoA <=> Tetradecanoyl-CoA + Acetyl-CoA. Tetradecanoyl-CoA + Acetyl-CoA <=> CoA + 3-Oxopalmitoyl-CoA (R03991, EC 2.3.1.16). Catalysed by acetyl-CoA acyltransferase: M013TW_0210.
- 3-Oxotetradecanoyl-CoA <=> Lauroyl-CoA + Acetyl-CoA. Lauroyl-CoA + Acetyl-CoA <=> CoA + 3-Oxotetradecanoyl-CoA (R03858, EC 2.3.1.16). Catalysed by acetyl-CoA acyltransferase: M013TW_0210.
- 3-Oxododecanoyl-CoA <=> Decanoyl-CoA + Acetyl-CoA. Decanoyl-CoA + Acetyl-CoA <=> CoA + 3-Oxododecanoyl-CoA (R04742, EC 2.3.1.16). Catalysed by acetyl-CoA acyltransferase: M013TW_0210.
- 3-Oxodecanoyl-CoA <=> Octanoyl-CoA + Acetyl-CoA. Octanoyl-CoA + Acetyl-CoA <=> CoA + 3-Oxodecanoyl-CoA (R03778, EC 2.3.1.16). Catalysed by acetyl-CoA acyltransferase: M013TW_0210.
- 3-Oxooctanoyl-CoA <=> Hexanoyl-CoA + Acetyl-CoA. Hexanoyl-CoA + Acetyl-CoA <=> CoA + 3-Oxooctanoyl-CoA (R04747, EC 2.3.1.16). Catalysed by acetyl-CoA acyltransferase: M013TW_0210.
- 3-Oxohexanoyl-CoA <=> Butanoyl-CoA + Acetyl-CoA. Acetyl-CoA + Butanoyl-CoA <=> CoA + 3-Oxohexanoyl-CoA (R01177, EC 2.3.1.16, 2.3.1.9). Catalysed by acetyl-CoA C-acetyltransferase: M013TW_0333, M013TW_0563; acetyl-CoA acyltransferase: M013TW_0210.
- Acetoacetyl-CoA <=> Acetyl-CoA. 2 Acetyl-CoA <=> CoA + Acetoacetyl-CoA (R00238, EC 2.3.1.16, 2.3.1.9). Catalysed by acetyl-CoA C-acetyltransferase: M013TW_0333, M013TW_0563; acetyl-CoA acyltransferase: M013TW_0210.
- Hexadecanoic acid <=> Palmitoyl-CoA. ATP + Hexadecanoic acid + CoA <=> AMP + Palmitoyl-CoA + Diphosphate (R01280, EC 6.2.1.3). Catalysed by long-chain-fatty-acid---CoA ligase: M013TW_0213, M013TW_0562.
- Primary alcohol <=> Aldehyde. Primary alcohol + NAD+ <=> Aldehyde + NADH + H+ (R00623, EC 1.1.1.1). Catalysed by acetaldehyde dehydrogenase / alcohol dehydrogenase: adhE (M013TW_0138); alcohol dehydrogenase, propanol-preferring: adhP (M013TW_0594).

Modules complete in this genome:
- beta-Oxidation, acyl-CoA synthesis (M00086)
